Organism: Mus musculus
Category: Metabolic

## Summary
A triglyceride (TG, triacylglycerol, TAG, or triacylglyceride) is an ester derived from glycerol and three fatty acids. Triglycerides are the main constituents of body fat in humans and other animals, as well as vegetable fat. They are also present in the blood to enable the bidirectional transference of adipose fat and blood glucose from the liver, and are a major component of human skin oils (Wikipedia). De novo biosynthesis of triglycerides is also known as the phosphatidic acid pathway, and it is mainly associated with the liver and adipose tissue. All membrane-localized enzymes are coloured dark green in the image. First, dihydroxyacetone phosphate (or glycerone phosphate) from glycolysis is used by the cytosolic enzyme glycerol-3-phosphate dehydrogenase [NAD(+)] to synthesize sn-glycerol 3-phosphate. Second, the mitochondrial outer membrane enzyme glycerol-3-phosphate acyltransferase esterifies an acyl-group to the sn-1 position of sn-glycerol 3-phosphate to form 1-acyl-sn-glycerol 3-phosphate (lysophosphatidic acid or LPA). The next three steps are localized to the endoplasmic reticulum membrane. The enzyme 1-acyl-sn-glycerol-3-phosphate acyltransferase converts LPA into phosphatidic acid (1,2-diacyl-sn-glycerol 3-phosphate) by esterifying an acyl-group to the sn-2 position of the glycerol backbone. Next, magnesium-dependent phosphatidate phosphatase catalyzes the conversion of phosphatidic acid into diacylglycerol. Last, the enzyme diacylglycerol O-acyltransferase synthesizes triacylglycerol from diacylglycerol and a fatty acyl-CoA.

## Reactions
1. NADH + Dihydroxyacetone phosphate + Hydrogen Ion => NAD + Glycerol 3-phosphate; enzyme: Glycerol-3-phosphate dehydrogenase [NAD(+)], cytoplasmic (Gpd1)
2. Anteisoheneicosanoyl-CoA + Glycerol 3-phosphate => Coenzyme A + LPA(a-21:0/0:0); enzyme: Glycerol-3-phosphate acyltransferase 1, mitochondrial (Gpam)
3. Transport: LPA(a-21:0/0:0) [Mitochondrial Outer Membrane] => LPA(a-21:0/0:0) [Endoplasmic Reticulum Membrane]
4. Anteisoheneicosanoyl-CoA + LPA(a-21:0/0:0) => Coenzyme A + PA(a-21:0/a-21:0); enzyme: 1-acyl-sn-glycerol-3-phosphate acyltransferase beta (Agpat2)
5. Water + PA(a-21:0/a-21:0) => DG(a-21:0/a-21:0/0:0) + Phosphate; enzyme: Phosphatidate phosphatase LPIN1 (Lpin1)
6. Anteisoheptadecanoyl-CoA + DG(a-21:0/a-21:0/0:0) => Coenzyme A + TG(a-21:0/a-21:0/a-17:0); enzyme: Diacylglycerol O-acyltransferase 1 (Dgat1)

## Linked pathways
Glycolysis via Dihydroxyacetone phosphate

## Proteins
Diacylglycerol O-acyltransferase 1 (Dgat1, Q9Z2A7); Glycerol-3-phosphate acyltransferase 1, mitochondrial (Gpam, Q61586); Phosphatidate phosphatase LPIN1 (Lpin1, Q91ZP3); 1-acyl-sn-glycerol-3-phosphate acyltransferase beta (Agpat2, Q8K3K7); Glycerol-3-phosphate dehydrogenase [NAD(+)], cytoplasmic (Gpd1, P13707)

## Metabolites
Anteisoheneicosanoyl-CoA; Anteisoheptadecanoyl-CoA; Coenzyme A; DG(a-21:0/a-21:0/0:0); Dihydroxyacetone phosphate; Glycerol 3-phosphate; Hydrogen Ion; LPA(a-21:0/0:0); NAD; NADH; PA(a-21:0/a-21:0); Phosphate; TG(a-21:0/a-21:0/a-17:0); Water

Pathway: De Novo Triacylglycerol Biosynthesis TG(a-21:0/a-21:0/a-17:0) (SMP0103248, PW104288)